AGORA2 Aeromonas hydrophila 187: Glutamate metabolism
Organism: Aeromonas hydrophila 187
12 reactions and 17 genes.

- D-Glutamate <-> 5-Oxo-D-proline + Water in the cytosol. D-Glutamate hydro-lyase (cyclizing), encoded by F880_RS0122070.
- D-Glutamate <-> L-glutamate in the cytosol. glutamate racemase (EC 5.1.1.3), encoded by 1268077.3.3860.peg.
- 4-Aminobutanoate + 2-Oxoglutarate <-> L-glutamate + Succinic semialdehyde in the cytosol. 4-aminobutyrate transaminase (EC 2.6.1.19), encoded by F880_RS0107580.
- ATP + L-glutamate + proton <-> ADP + L-Glutamyl 1-phosphate in the cytosol. ATP:L-glutamate 1-phosphotransferase, encoded by WP_005309339.1 or F880_RS0110690.
- ATP + L-glutamate + Ammonium -> ADP + L-glutamine + proton + hydrogenphosphate in the cytosol. Glutamine Synthetase (EC 6.3.1.2), encoded by 1268077.3.3562_18.peg.
- L-glutamine + Water -> L-glutamate + Ammonium in the cytosol. glutaminase (EC 1.4.1.13, 1.4.7.1, 3.5.1.2, 3.5.1.38, 4.3.3.6, 6.3.4.2, 6.3.5.2, 6.3.5.4, 6.3.5.5), encoded by 1268077.3.540.peg.
- L-glutamate + proton -> 4-Aminobutanoate + Carbon dioxide in the cytosol. Glutamate Decarboxylase (EC 4.1.1.15), encoded by F880_RS0117400 or F880_RS0118715 or WP_017781770.1.
- L-glutamate + Water + Nicotinamide adenine dinucleotide -> 2-Oxoglutarate + proton + Nicotinamide adenine dinucleotide - reduced + Ammonium in the cytosol. glutamate dehydrogenase (NAD) (EC 1.4.1.4), encoded by 1268077.3.2846_7.peg.
- 2 L-glutamate + Nicotinamide adenine dinucleotide phosphate <-> 2-Oxoglutarate + L-glutamine + proton + Nicotinamide adenine dinucleotide phosphate - reduced in the cytosol. L-Glutamate:NADP+ oxidoreductase (transaminating) (EC 1.4.1.13), encoded by F880_RS0116375 and F880_RS0116380.
- 2-Oxoglutarate + L-glutamine + proton + Nicotinamide adenine dinucleotide - reduced -> 2 L-glutamate + Nicotinamide adenine dinucleotide in the cytosol. glutamate synthase (NADH2) (EC 1.4.1.13), encoded by 1268077.3.1841_2.peg or 1268077.3.3197_1.peg or 1268077.3.3198_2.peg.
- 1-Pyrroline-5-carboxylate + 2 Water + Nicotinamide adenine dinucleotide -> L-glutamate + proton + Nicotinamide adenine dinucleotide - reduced in the cytosol. 1-pyrroline-5-carboxylate dehydrogenase (EC 1.5.1.12), encoded by F880_RS0110665.
- L-Glutamate 5-semialdehyde + Water + Nicotinamide adenine dinucleotide -> L-glutamate + 2 proton + Nicotinamide adenine dinucleotide - reduced in the cytosol. 1-pyrroline-5-carboxylate dehydrogenase (EC 1.5.1.12), encoded by F880_RS0110665.

Genes: F880_RS0107580, WP_005309339.1, F880_RS0110690, 1268077.3.3562_18.peg, F880_RS0117400, F880_RS0118715, WP_017781770.1, 1268077.3.2846_7.peg, F880_RS0122070, 1268077.3.540.peg, F880_RS0116375, F880_RS0116380, 1268077.3.3860.peg, 1268077.3.1841_2.peg, 1268077.3.3197_1.peg, 1268077.3.3198_2.peg, F880_RS0110665